Benzoate degradation in Bartonella australis (strain Aust/NH1)
Subsystem of Path2Models BMID000000142495, a genome-scale metabolic model of Bartonella australis (strain Aust/NH1). It holds 1 reaction and 1 gene.
The model assigns no subsystems; reactions are grouped by the KEGG pathway of their KEGG reaction, so a group may be only a fragment of its pathway. Arrows are two-way because the pipeline did not curate directions.

1. R03966 (MNXR59574_i), EC 5.3.2.-, 5.3.2.6
   (3E)-2-oxohex-3-enedioate <-> (3E)-2-oxohex-3-enedioate  (intracellular)
   Genes: BAnh1_10690